One subsystem of 2702.453 (emmamglass/bacterialvaginosis_interactions), a genome-scale metabolic model of Gardnerella vaginalis: 7 reactions and 5 genes.
The model file names no subsystems; reactions are grouped by the subsystem or pathway that their identifiers have in BiGG, VMH, KEGG or MetaCyc, so a group may be only a fragment of its pathway.
Gene identifiers with a prefix, such as gvg:HMPREF0421_20209, appear to be sequence matches in KEGG and can belong to other species.

- Toxopyrimidine + ATP <=> ADP + H+ + 4-Amino-5-phosphomethyl-2-methylpyrimidine in the cytosol. Hydroxymethylpyrimidine Kinase (Phosphorylating) (EC 2.7.1.49), encoded by gvg:HMPREF0421_20209.
- 4-Amino-5-phosphomethyl-2-methylpyrimidine + ATP <=> 4-Amino-2-methyl-5-diphosphomethylpyrimidine + ADP in the cytosol. Hydroxymethylpyrimidine Phosphokinase (EC 2.7.4.7), encoded by gvg:HMPREF0421_20209.
- 4-Methyl-5--2-hydroxyethyl-thiazole + ATP <=> 4-Methyl-5--2-phosphoethyl-thiazole + ADP + H+ in the cytosol. Hydroxyethylthiazole Kinase (EC 2.7.1.50), encoded by gva:HMPREF0424_1158.
- Glycine => Iminoglycine + 2 H+ in the cytosol. glycine oxidase (EC 1.4.3.19), encoded by gva:HMPREF0424_1286.
- Thiamin + ATP <=> TPP + AMP + H+ in the cytosol. Thiamine Pyrophosphokinase (EC 2.7.6.2), encoded by gva:HMPREF0424_0473.
- H2O + TPP <=> Phosphate + H+ + Thiamine phosphate in the cytosol. Thiamin Diphosphate Phosphohydrolase (EC 3.6.1.15), encoded by psuu:Psuf_007680.
- Thiamine phosphate + H2O => Phosphate + H+ + Thiamin in the cytosol. Rxnqt-4191.D (EC 3.1.3.-, 3.1.3.100, 3.1.3.2), encoded by psuu:Psuf_007680.

Genes: gvg:HMPREF0421_20209, gva:HMPREF0424_0473, gva:HMPREF0424_1158, psuu:Psuf_007680, gva:HMPREF0424_1286

Subsystem: Thiamine metabolism